Fatty acid degradation in Borrelia duttonii (strain Ly)
Subsystem of Path2Models BMID000000141593, a genome-scale metabolic model of Borrelia duttonii (strain Ly). It holds 3 reactions and 3 genes.
The model assigns no subsystems; reactions are grouped by the KEGG pathway of their KEGG reaction, so a group may be only a fragment of its pathway. Arrows are two-way because the pipeline did not curate directions.

1. butanoyl-CoA:acetyl-CoA C-butanoyltransferase, EC 2.3.1.155, 2.3.1.16, 2.3.1.9
   CoA + 3-oxohexanoyl-CoA ⇌ acetyl-CoA(4-) + butanoyl-CoA  (intracellular)
   Genes: BDU_112

2. Acetyl-CoA:acetyl-CoA C-acetyltransferase, EC 2.3.1.16, 2.3.1.9
   CoA + acetoacetyl-CoA(4-) ⇌ 2 acetyl-CoA(4-)  (intracellular)
   Genes: BDU_112

3. Palmitate:CoA ligase (AMP-forming), EC 6.2.1.12, 6.2.1.3
   diphosphate(3-) + AMP + palmitoyl-CoA ⇌ palmitate + CoA + ATP  (intracellular)
   Genes: BDU_141 or BDU_594

Genes: BDU_112, BDU_141, BDU_594